Metapenta model (FLAGlab/MetaPeNTACore): Monoterpenoid biosynthesis
Organism: an organism or community that the file does not name
4 reactions.
The model file names no subsystems; reactions are grouped by the subsystem or pathway that their identifiers have in BiGG, VMH, KEGG or MetaCyc, so a group may be only a fragment of its pathway.

reaction | equation | compartment | EC | gene rule | PMID
(+)-neomenthol:NADP+ oxidoreductase | (+)-Neomenthol + NADP+; <-> (-)-Menthone; + NADPH; + H+; | several | - | - | -
loganin,[reduced NADPH---hemoprotein reductase]:oxygen oxidoreductase (ring-cleaving) | Loganin + [Reduced NADPH---hemoprotein reductase]; + Oxygen; <-> Secologanin; + [Oxidized NADPH---hemoprotein reductase]; + 2 H2O; | several | - | - | -
loganate,[reduced NADPH---hemoprotein reductase]:oxygen oxidoreductase (ring-cleaving) | Loganate; + [Reduced NADPH---hemoprotein reductase]; + Oxygen; <-> Secologanate + [Oxidized NADPH---hemoprotein reductase]; + 2 H2O; | several | - | - | -
geraniol,[reduced NADPH---hemoprotein reductase]:oxygen oxidoreductase (8-hydroxylating) | Geraniol + [Reduced NADPH---hemoprotein reductase]; + Oxygen; <-> (6E)-8-Hydroxygeraniol; + [Oxidized NADPH---hemoprotein reductase]; + H2O; | several | - | - | -